One subsystem of AGORA2 Lactobacillus paracasei CRF28, a genome-scale metabolic model of Lactobacillus paracasei CRF28, version 2.01: 182 reactions and 116 genes.
Reactions are grouped by the subsystem they have in other AGORA2 strains.

- ATP + H2O -> ADP + H+ + phosphate in the cytoplasm. Demand for ATP, Cytosolic, no gene assigned.
- -> DNA replication in the cytoplasm. DNA replication, encoded by LCACRF28_RS09145 and (LCACRF28_RS09610 or WP_003568453.1) and LCACRF28_RS06770 and LCACRF28_RS07910 and LCACRF28_RS07815 and (LCACRF28_RS07235 or WP_003579239.1) and (LCACRF28_RS07875 or WP_003570268.1) and LCACRF28_RS06665 and LCACRF28_RS08080 and (LCACRF28_RS06295 or LCACRF28_RS04705) and LCACRF28_RS03420 and LCACRF28_RS07665 and (WP_003568462.1 or LCACRF28_RS09590) and LCACRF28_RS00235 and (LCACRF28_RS07705 or WP_003565415.1) and LCACRF28_RS07670 and unknown gene and (WP_003584054.1 or LCACRF28_RS09605) and unknown gene and LCACRF28_RS07870 and LCACRF28_RS00230 and LCACRF28_RS09150 and LCACRF28_RS03450.
- -> Protein biosynthesis in the cytoplasm. Protein biosynthesis, encoded by LCACRF28_RS02415 and unknown gene and LCACRF28_RS02405 and LCACRF28_RS02210 and unknown gene and LCACRF28_RS02445 and LCACRF28_RS02470 and LCACRF28_RS06580 and LCACRF28_RS02465 and (WP_003564700.1 or LCACRF28_RS06670) and LCACRF28_RS09585 and (LCACRF28_RS10020 or LCACRF28_RS02745) and LCACRF28_RS13010 and LCACRF28_RS06455 and LCACRF28_RS08275 and LCACRF28_RS08070 and LCACRF28_RS07175 and LCACRF28_RS02505 and LCACRF28_RS02410 and LCACRF28_RS02585 and LCACRF28_RS02440 and LCACRF28_RS03185 and LCACRF28_RS02420 and LCACRF28_RS02460 and LCACRF28_RS03370 and LCACRF28_RS09135 and LCACRF28_RS06450 and LCACRF28_RS06860 and LCACRF28_RS02520 and LCACRF28_RS08410 and LCACRF28_RS02395 and LCACRF28_RS07150 and LCACRF28_RS02430 and LCACRF28_RS01890 and LCACRF28_RS01785 and LCACRF28_RS06325 and LCACRF28_RS06190 and LCACRF28_RS03375 and LCACRF28_RS05110 and LCACRF28_RS03340 and LCACRF28_RS06815 and LCACRF28_RS02590 and LCACRF28_RS03200 and LCACRF28_RS02510 and unknown gene and LCACRF28_RS00240 and LCACRF28_RS04185 and LCACRF28_RS10135 and LCACRF28_RS02400 and LCACRF28_RS07230 and LCACRF28_RS02450 and LCACRF28_RS07145 and LCACRF28_RS02435 and LCACRF28_RS09130 and LCACRF28_RS02455 and LCACRF28_RS06300 and LCACRF28_RS02485 and LCACRF28_RS02360 and LCACRF28_RS06570 and LCACRF28_RS07935 and LCACRF28_RS05155 and LCACRF28_RS06710 and LCACRF28_RS06330 and LCACRF28_RS02365 and LCACRF28_RS08440 and LCACRF28_RS09595 and LCACRF28_RS02390 and LCACRF28_RS07225 and LCACRF28_RS07320 and LCACRF28_RS02055 and LCACRF28_RS02480 and unknown gene and LCACRF28_RS02475 and unknown gene and LCACRF28_RS08075 and LCACRF28_RS06795 and LCACRF28_RS02425.
- -> RNA transcription in the cytoplasm. RNA transcription, encoded by (WP_003570369.1 or LCACRF28_RS07240) and (WP_003575305.1 or LCACRF28_RS06765) and LCACRF28_RS02515 and (LCACRF28_RS02340 or LCACRF28_RS05095) and LCACRF28_RS07800 and unknown gene and (LCACRF28_RS0114705 or WP_012492235.1) and LCACRF28_RS00760 and LCACRF28_RS02345 and LCACRF28_RS06810 and unknown genes and LCACRF28_RS06900.
Boundary reactions, cytoplasm, leaves the system: 5-Methylthio-D-ribose; glycolaldehyde; Hydroquinone; Sodium; Biotin; 5-Deoxyadenosine; KDO(2)-lipid IV(A) with laurate; teichuronic acid (GlcA + GalNac, 45 repeating unit).
Boundary reactions, cytoplasm, both ways: 4,5-dihydroxy-2,3-pentanedione; Produced biomass; Peptidoglycan polymer (n-1 subunits).
Boundary reactions, extracellular, both ways: 2-Dehydro-3-deoxy-D-gluconate; 4-Aminobutanoate; 4-Aminobenzoate; 4-Amino-5-hydroxymethyl-2-methylpyrimidine; 5-Methyltetrahydrofolate; 7-Aminoclonazepam; chenodeoxycholate; L-cysteate(1-); Acetate; Acetaldehyde; N-acetyl-D-glucosamine; Adenine; Adenosylcobalamin; D-alanine; L-alanine; L-alanyl-L-aspartate; L-alanyl-L-glutamine; L-alanyl-L-glutamate; L-alanylglycine; L-alanyl-L-histidine; L-alanyl-L-leucine; L-alanyl-L-threonine; 7-Amino Nitrozepam; L-arabinose; Arbutin; L-arginine; Arsenobetaine; L-asparagine; Biotin; butanesulfonate; calcium(2+); Cadmium; cellobiose; L-cysteinylglycine; Chloramphenicol; Choline; Cholate; Choline sulfate; Citrate; Chloride; Carbon dioxide; Co2+; L-Carnitine; crotonobetaine; Cu2+; L-cysteine; Clonazepam; deoxycholic acid; Dextrin; Gemcitabine; 2,2-Difluorodeoxyuridine; glycochenodeoxycholate; 2-deoxy-D-ribose; ethanesulfonate; Ethanol; Fe2+; Fe3+; Folate; Formate; D-Fructose; Fumarate; D-Galactose; galactitol; D-Glucosamine; gamma-butyrobetaine; glycocholate; D-glucose; D-gluconate; L-glutamine; L-glutamate; Glycine; Glycyl-L-asparagine; Glycyl-L-aspartate; glycine betaine; Glycerol; Glycerol 3-phosphate; Gly-Cys; Glycyl-L-glutamine; Glycyl-L-glutamate; Glycylleucine; Glycyl-L-methionine; Glycylphenylalanine; Glycylproline; Glycyl-L-tyrosine; proton; Water; Hydrogen sulfide; hexanesulfonate; Hg2+; L-histidine; L-isoleucine; myo-inositol; Isethionic acid; potassium; Kestose (2 fru, 1 glc inulin-type fructo-oligosaccharide); Kestopentaose (4 fru, 1 glc inulin-type fructo-oligosaccharide); Kestotetraose (3 fru, 1 glc inulin-type fructo-oligosaccharide); D-lactate; L-lactate; Lactulose; Lactose; L-leucine; L-lysine; Maltose; Maltohexaose; maltotriose; D-Mannose; mannotriose (beta-1,4); D-Methionine; L-methionine; L-methionyl-L-alanine; L-methionine-R-sulfoxide; L-Methionine Sulfoxide; magnesium; Mn2+; D-Mannitol; 3-(n-Morpholino)Propanesulfonic Acid; Menaquinone 7; Menaquinone 8; methanesulfonate; Sodium; Nicotinate; Nicotinamide; Nitrosochloramphenicol; Ammonium; Nitrate; Nitrazepam, Benzalin, Neozepam; O2; octadecanoate (n-C18:0); Orotate; Lead; L-phenylalanine; Protoheme; hydrogenphosphate; (R)-Pantothenate; L-proline; Putrescine; Pyridoxamine; Pyridoxal; Pyridoxine; Ubiquinone-8; D-ribose; Riboflavin; Salicin; D-glucitol; D-serine; L-serine; sulfate; Spermidine; Stachyose.
Boundary reactions, extracellular, both ways: Succinate; Sucrose; sulfoacetate; D-tagatose; Taurine; taurocholate; taurochenodeoxycholate; Taurodeoxycholic acid; 5,6,7,8-Tetrahydrofolate; Thiamin; Trehalose; L-tryptophan; L-tyrosine; Urea; L-valine; Xanthine; Zinc.

Genes: LCACRF28_RS09145, LCACRF28_RS09610, WP_003568453.1, LCACRF28_RS06770, LCACRF28_RS07910, LCACRF28_RS07815, LCACRF28_RS07235, WP_003579239.1, LCACRF28_RS07875, WP_003570268.1, LCACRF28_RS06665, LCACRF28_RS08080, LCACRF28_RS06295, LCACRF28_RS04705, LCACRF28_RS03420, LCACRF28_RS07665, WP_003568462.1, LCACRF28_RS09590, LCACRF28_RS00235, LCACRF28_RS07705, WP_003565415.1, LCACRF28_RS07670, WP_003584054.1, LCACRF28_RS09605, LCACRF28_RS07870, LCACRF28_RS00230, LCACRF28_RS09150, LCACRF28_RS03450, LCACRF28_RS02415, LCACRF28_RS02405, LCACRF28_RS02210, LCACRF28_RS02445, LCACRF28_RS02470, LCACRF28_RS06580, LCACRF28_RS02465, WP_003564700.1, LCACRF28_RS06670, LCACRF28_RS09585, LCACRF28_RS10020, LCACRF28_RS02745, LCACRF28_RS13010, LCACRF28_RS06455, LCACRF28_RS08275, LCACRF28_RS08070, LCACRF28_RS07175, LCACRF28_RS02505, LCACRF28_RS02410, LCACRF28_RS02585, LCACRF28_RS02440, LCACRF28_RS03185, LCACRF28_RS02420, LCACRF28_RS02460, LCACRF28_RS03370, LCACRF28_RS09135, LCACRF28_RS06450, LCACRF28_RS06860, LCACRF28_RS02520, LCACRF28_RS08410, LCACRF28_RS02395, LCACRF28_RS07150, LCACRF28_RS02430, LCACRF28_RS01890, LCACRF28_RS01785, LCACRF28_RS06325, LCACRF28_RS06190, LCACRF28_RS03375, LCACRF28_RS05110, LCACRF28_RS03340, LCACRF28_RS06815, LCACRF28_RS02590, LCACRF28_RS03200, LCACRF28_RS02510, LCACRF28_RS00240, LCACRF28_RS04185, LCACRF28_RS10135, LCACRF28_RS02400, LCACRF28_RS07230, LCACRF28_RS02450, LCACRF28_RS07145, LCACRF28_RS02435, LCACRF28_RS09130, LCACRF28_RS02455, LCACRF28_RS06300, LCACRF28_RS02485, LCACRF28_RS02360, LCACRF28_RS06570, LCACRF28_RS07935, LCACRF28_RS05155, LCACRF28_RS06710, LCACRF28_RS06330, LCACRF28_RS02365, LCACRF28_RS08440, LCACRF28_RS09595, LCACRF28_RS02390, LCACRF28_RS07225, LCACRF28_RS07320, LCACRF28_RS02055, LCACRF28_RS02480, LCACRF28_RS02475, LCACRF28_RS08075, LCACRF28_RS06795, LCACRF28_RS02425, WP_003570369.1, LCACRF28_RS07240, WP_003575305.1, LCACRF28_RS06765, LCACRF28_RS02515, LCACRF28_RS02340, LCACRF28_RS05095, LCACRF28_RS07800, LCACRF28_RS0114705, WP_012492235.1, LCACRF28_RS00760, LCACRF28_RS02345, LCACRF28_RS06810, LCACRF28_RS06900

Subsystem: Exchange/demand reaction